A KEGG organism pathway
Organism: Chlamydia trachomatis E/Bour (Prokaryotes > Bacteria > Chlamydiota > Chlamydia)
Projected from a reference pathway through KEGG orthologs, so not all of it need apply to this organism.

[Genes]
BOUR_00819: bifunctional D-alanyl-alanine synthetase A/UDP-N-acetylmuramate--L-alanine ligase [K01921; EC 6.3.2.4]
BOUR_00813: putative bifunctional UDP-N-acetylmuramoylalanyl-D-glutamate--2,6-diaminopimelate ligase/UDP-N-acetylmuramoyl-tripeptide:D-alanyl-D-alanine ligase [K01929; EC 6.3.2.10]
BOUR_00814: phospho-N-acetylmuramoyl-pentapeptide-transferase [K01000; EC 2.7.8.13]
BOUR_00818: undecaprenyldiphospho-muramoylpentapeptide beta-N-acetylglucosaminyltransferase [K02563; EC 2.4.1.227]

This pathway is Vancomycin resistance - Chlamydia trachomatis E/Bour.
KEGG pathway ctrb01502
Class: Human Diseases > Drug resistance: antimicrobial
